Homo sapiens (matthiaskoenig/cy3sbml): Fatty acid activation
Organism: Homo sapiens
5 reactions and 4 genes.

- Arachd c + ATP + CoA => AMP + Arachdcoa c + Diphosphate in the cytosol. Fatty-acid--CoA ligase (EC 6.2.1.15), encoded by ACSL3 or ACSL1 or ACSL4.
- ATP + CoA + Lnlc c <=> AMP + Lnlccoa c + Diphosphate in the cytosol. Linoleic acid:CoA ligase (AMP-forming) (EC 6.2.1.3), encoded by ACSL1.
- ATP + CoA + Octadecenoate (n-C18:1) => AMP + Octadecenoyl-CoA (n-C18:1CoA) + Diphosphate in the cytosol. Fatty acid  CoA ligase  octadecenoate, encoded by ACSL1 or ACSL3.
- ATP + CoA + Octadecanoate (n-C18:0) => AMP + Diphosphate + Stearoyl-CoA (n-C18:0CoA) in the cytosol. Fatty acid  CoA ligase  octadecanoate (EC 6.2.1.3), encoded by ACSL3 or ACSL1 or ACSL5.
- ATP + CoA + Hexadecanoate (n-C16:0) => AMP + Palmitoyl-CoA (n-C16:0CoA) + Diphosphate in the cytosol. Fatty acid  CoA ligase  hexadecanoate (EC 6.2.1.3), encoded by ACSL3 or ACSL1 or ACSL5.

Genes: ACSL3, ACSL1, ACSL4, ACSL5